# Metabolic pathways - Flavobacterium gilvum (part 5 of 6)
KEGG pathway fgl01100
Organism: Flavobacterium gilvum (Prokaryotes > Bacteria > Bacteroidota > Flavobacterium)
Genes are placed on KEGG's reference pathway by orthology. The organism may not use every step.

[Further reactions]
* L-erythro-4-Hydroxyglutamate <=> L-4-Hydroxyglutamate semialdehyde. L-erythro-4-Hydroxyglutamate + NADH + H+ <=> L-4-Hydroxyglutamate semialdehyde + NAD+ + H2O (R05051, EC 1.2.1.88). Catalysed by 1-pyrroline-5-carboxylate dehydrogenase: EM308_06805.
* Pyridoxine <=> Pyridoxine phosphate. Pyridoxine + Orthophosphate <=> Pyridoxine phosphate + H2O (R01911, EC 3.1.3.74). Catalysed by sugar-phosphatase / pyridoxal phosphatase: EM308_11350.
* Hydroxypyruvate <=> 2-Hydroxy-3-oxopropanoate (R01394, EC 5.3.1.22). Catalysed by hydroxypyruvate isomerase: EM308_10795.
* Glycine <=> L-2-Amino-3-oxobutanoic acid. Acetyl-CoA + Glycine <=> CoA + L-2-Amino-3-oxobutanoic acid (R00371, EC 2.3.1.29). Catalysed by glycine C-acetyltransferase: EM308_02955, EM308_09360.
* Glycine <=> L-Threonine. L-Threonine <=> Glycine + Acetaldehyde (R00751, EC 4.1.2.48). Catalysed by threonine aldolase: EM308_13875.
* Acetate <=> Acetyl adenylate. ATP + Acetate <=> Diphosphate + Acetyl adenylate (R00316, EC 6.2.1.1). Catalysed by acetyl-CoA synthetase: EM308_11465.
* Acetyl adenylate <=> Acetyl-CoA. Acetyl adenylate + CoA <=> AMP + Acetyl-CoA (R00236, EC 6.2.1.1). Catalysed by acetyl-CoA synthetase: EM308_11465.
* Acetaldehyde <=> Acetate. Acetaldehyde + NAD+ + H2O <=> Acetate + NADH + H+ (R00710, EC 1.2.1.3). Catalysed by aldehyde dehydrogenase (NAD+): EM308_13980.
* alpha-D-Ribose 1,2-cyclic phosphate 5-phosphate <=> D-Ribose 1,5-bisphosphate. alpha-D-Ribose 1,2-cyclic phosphate 5-phosphate + H2O <=> D-Ribose 1,5-bisphosphate (R10205, EC 3.1.4.55). Catalysed by phosphoribosyl 1,2-cyclic phosphate phosphodiesterase: EM308_09530.
* Pyruvate <=> Acetyl-CoA. Pyruvate + CoA + NAD+ <=> Acetyl-CoA + CO2 + NADH + H+ (R00209, EC 1.2.1.104). Catalysed by pyruvate dehydrogenase E1 component subunit alpha: EM308_01570; pyruvate dehydrogenase E1 component subunit beta: EM308_01985; dihydrolipoyl dehydrogenase: EM308_10000, EM308_11100; pyruvate dehydrogenase E2 component (dihydrolipoyllysine-residue acetyltransferase): EM308_01575.
* Pyruvate <=> Acetyl-CoA. Acetyl-CoA + Formate <=> CoA + Pyruvate (R00212, EC 2.3.1.54). Catalysed by formate C-acetyltransferase: EM308_12450.
* Pyruvate <=> (R)-Lactate. (R)-Lactate + Acceptor <=> Pyruvate + Reduced acceptor (R00297, EC 1.1.99.6). Catalysed by D-lactate dehydrogenase: EM308_03540.
* Pyruvate <=> L-Cysteine. L-Cysteine + H2O <=> Hydrogen sulfide + Pyruvate + Ammonia (R00782, EC 4.4.1.1). Catalysed by cystathionine gamma-lyase: EM308_03355.
* L-Cystine <=> Thiocysteine. L-Cystine + H2O <=> Pyruvate + Ammonia + Thiocysteine (R02408, EC 4.4.1.1). Catalysed by cystathionine gamma-lyase: EM308_03355.
* L-Cysteate <=> 3-Sulfopyruvate. L-Cysteate + 2-Oxoglutarate <=> 3-Sulfopyruvate + L-Glutamate (R02433, EC 2.6.1.1). Catalysed by aspartate aminotransferase: EM308_06790, EM308_08810.
* D-Alanine <=> D-Alanyl-D-alanine. ATP + 2 D-Alanine <=> ADP + Orthophosphate + D-Alanyl-D-alanine (R01150, EC 6.3.2.4). Catalysed by D-alanine-D-alanine ligase: EM308_16075.
* 3-Sulfinylpyruvate <=> 3-Sulfino-L-alanine. 3-Sulfino-L-alanine + 2-Oxoglutarate <=> 3-Sulfinylpyruvate + L-Glutamate (R02619, EC 2.6.1.1). Catalysed by aspartate aminotransferase: EM308_06790, EM308_08810.
* L-Cysteine + [Enzyme]-cysteine <=> [Enzyme]-S-sulfanylcysteine. [Enzyme]-cysteine + L-Cysteine <=> [Enzyme]-S-sulfanylcysteine + L-Alanine (R07460, EC 2.8.1.7). Catalysed by cysteine desulfurase: EM308_15400.
* Mercaptopyruvate <=> L-Cysteine. L-Cysteine + 2-Oxoglutarate <=> Mercaptopyruvate + Glutamate (R00896, EC 2.6.1.1). Catalysed by aspartate aminotransferase: EM308_06790, EM308_08810.
* Methylglyoxal <=> Hydroxyacetone. Methylglyoxal + NADPH + H+ <=> Hydroxyacetone + NADP+ (R02528, EC 1.1.1.-). Catalysed by NADP-dependent alcohol dehydrogenase: EM308_03395.
* Oxaloacetate <=> Phosphoenolpyruvate. Diphosphate + Oxaloacetate <=> Orthophosphate + Phosphoenolpyruvate + CO2 (R00346, EC 4.1.1.38). Catalysed by phosphoenolpyruvate carboxykinase (diphosphate): EM308_16940.
* Phosphoenolpyruvate <=> Pyruvate. Nucleoside triphosphate + Pyruvate <=> NDP + Phosphoenolpyruvate (R02320, EC 2.7.1.40). Catalysed by pyruvate kinase: EM308_03010.
* Oxaloacetate <=> L-Aspartate. L-Aspartate + H2O + Oxygen <=> Oxaloacetate + Ammonia + Hydrogen peroxide (R00357, EC 1.4.3.16). Catalysed by L-aspartate oxidase: EM308_07825.
* 2-Oxoglutarate <=> Succinyl-CoA. 2-Oxoglutarate + CoA + NAD+ <=> Succinyl-CoA + CO2 + NADH + H+ (R08549, EC 1.2.1.105). Catalysed by 2-oxoglutarate dehydrogenase E1 component: EM308_05515; dihydrolipoyl dehydrogenase: EM308_10000, EM308_11100; 2-oxoglutarate dehydrogenase E2 component (dihydrolipoamide succinyltransferase): EM308_05520, EM308_16720.
* (S)-3-Hydroxyisobutyrate <=> (S)-Methylmalonate semialdehyde. (S)-3-Hydroxyisobutyrate + NAD+ <=> (S)-Methylmalonate semialdehyde + NADH + H+ (R05066, EC 1.1.1.31). Catalysed by 3-hydroxyisobutyrate dehydrogenase: EM308_08835.
* (S)-Methylmalonate semialdehyde <=> Methylmalonate. (S)-Methylmalonate semialdehyde + NAD+ + H2O <=> Methylmalonate + NADH + H+ (R03869, EC 1.2.1.3). Catalysed by aldehyde dehydrogenase (NAD+): EM308_13980.
* Phenylpyruvate <=> 2-Hydroxyphenylacetate. Phenylpyruvate + Oxygen <=> 2-Hydroxyphenylacetate + CO2 (R01372, EC 1.13.11.27). Catalysed by 4-hydroxyphenylpyruvate dioxygenase: EM308_03260.
* L-Phenylalanine <=> 2-Phenylacetamide. L-Phenylalanine + Oxygen <=> 2-Phenylacetamide + CO2 (R00698, EC 1.11.1.21). Catalysed by catalase-peroxidase: EM308_10525.
* L-Phenylalanine <=> L-Tyrosine. Tetrahydrobiopterin + L-Phenylalanine + Oxygen <=> Dihydrobiopterin + L-Tyrosine + H2O (R01795, EC 1.14.16.1). Catalysed by phenylalanine-4-hydroxylase: EM308_07625.
* Mandelonitrile <=> Prunasin. Prunasin + H2O <=> Mandelonitrile + D-Glucose (R02558, EC 3.2.1.21). Catalysed by beta-glucosidase: EM308_03105, EM308_03110, EM308_03140, EM308_04350, EM308_10845, EM308_12555, EM308_12675, EM308_12700, EM308_13250, EM308_14110, EM308_15060.
* Prunasin <=> Amygdalin. Prunasin + D-Glucose <=> Amygdalin + H2O (R02985, EC 3.2.1.21). Catalysed by beta-glucosidase: EM308_03105, EM308_03110, EM308_03140, EM308_04350, EM308_10845, EM308_12555, EM308_12675, EM308_12700, EM308_13250, EM308_14110, EM308_15060.
* Isoquercitrin <=> Rutin. Rutin + H2O <=> Isoquercitrin + beta-L-Rhamnose (R13063, EC 3.2.1.40). Catalysed by alpha-L-rhamnosidase: EM308_01360, EM308_01380, EM308_01480.
* Quercetin <=> Isoquercitrin. Isoquercitrin + H2O <=> Quercetin + beta-D-Glucose (R13065, EC 3.2.1.21). Catalysed by beta-glucosidase: EM308_03105, EM308_03110, EM308_03140, EM308_04350, EM308_10845, EM308_12555, EM308_12675, EM308_12700, EM308_13250, EM308_14110, EM308_15060.
* 4-Coumaryl alcohol <=> p-Hydroxyphenyl lignin (R04007, EC 1.11.1.21). Catalysed by catalase-peroxidase: EM308_10525.
* Coniferyl alcohol <=> Guaiacyl lignin (R02596, EC 1.11.1.21). Catalysed by catalase-peroxidase: EM308_10525.
* Sinapyl alcohol <=> Syringyl lignin (R03919, EC 1.11.1.21). Catalysed by catalase-peroxidase: EM308_10525.
* Itaconate <=> Itaconyl-CoA. ATP + Itaconate + CoA <=> ADP + Orthophosphate + Itaconyl-CoA (R02404, EC 6.2.1.5). Catalysed by succinyl-CoA synthetase alpha subunit: EM308_12185; succinyl-CoA synthetase beta subunit: EM308_09170.
* Glycerone phosphate <=> Methylglyoxal. Glycerone phosphate <=> Methylglyoxal + Orthophosphate (R01016, EC 4.2.3.3). Catalysed by methylglyoxal synthase: EM308_13470.
* D-Ribulose 5-phosphate <=> D-Ribulose. ATP + D-Ribulose <=> ADP + D-Ribulose 5-phosphate (R01526, EC 2.7.1.16). Catalysed by L-ribulokinase: EM308_05245.
* GTP <=> Guanosine 3'-diphosphate 5'-triphosphate. ATP + GTP <=> AMP + Guanosine 3'-diphosphate 5'-triphosphate (R00429, EC 2.7.6.5). Catalysed by GTP diphosphokinase / guanosine-3',5'-bis(diphosphate) 3'-diphosphatase: EM308_08660.
* Guanosine 3'-diphosphate 5'-triphosphate <=> Guanosine 3',5'-bis(diphosphate). Guanosine 3'-diphosphate 5'-triphosphate + H2O <=> Guanosine 3',5'-bis(diphosphate) + Orthophosphate (R03409, EC 3.6.1.11, 3.6.1.40). Catalysed by exopolyphosphatase / guanosine-5'-triphosphate,3'-diphosphate pyrophosphatase: EM308_12465.
* Guanosine 3',5'-bis(diphosphate) <=> GDP. Guanosine 3',5'-bis(diphosphate) + H2O <=> GDP + Diphosphate (R00336, EC 3.1.7.2). Catalysed by GTP diphosphokinase / guanosine-3',5'-bis(diphosphate) 3'-diphosphatase: EM308_08660.
* GDP <=> GTP. GTP + Pyruvate <=> GDP + Phosphoenolpyruvate (R00430, EC 2.7.1.40). Catalysed by pyruvate kinase: EM308_03010.
* GTP <=> 3',5'-Cyclic GMP. GTP <=> 3',5'-Cyclic GMP + Diphosphate (R00434, EC 4.6.1.1). Catalysed by adenylate cyclase: EM308_13150.
* Guanine <=> GMP. GMP + Diphosphate <=> Guanine + 5-Phospho-alpha-D-ribose 1-diphosphate (R01229, EC 2.4.2.8). Catalysed by hypoxanthine phosphoribosyltransferase: EM308_01190.
* Xanthine <=> Xanthosine 5'-phosphate. Xanthosine 5'-phosphate + Diphosphate <=> Xanthine + 5-Phospho-alpha-D-ribose 1-diphosphate (R02142, EC 2.4.2.8). Catalysed by hypoxanthine phosphoribosyltransferase: EM308_01190.
* Xanthosine 5'-phosphate <=> Xanthosine. Xanthosine 5'-phosphate + H2O <=> Xanthosine + Orthophosphate (R02719, EC 3.1.3.5). Catalysed by 5'-nucleotidase: EM308_14985; 5'/3'-nucleotidase: EM308_02030.
* Xanthosine <=> Xanthine. Xanthosine + Orthophosphate <=> Xanthine + alpha-D-Ribose 1-phosphate (R02297, EC 2.4.2.1). Catalysed by purine-nucleoside phosphorylase: EM308_00165.
* dGTP <=> dGMP. dGTP + H2O <=> dGMP + Diphosphate (R01855, EC 3.6.1.-). Catalysed by XTP/dITP diphosphohydrolase: EM308_09370.
* dGTP <=> Deoxyguanosine. dGTP + H2O <=> Deoxyguanosine + Triphosphate (R01856, EC 3.1.5.1). Catalysed by dGTPase: EM308_05940.
* Deoxyguanosine <=> dGMP. dGMP + H2O <=> Deoxyguanosine + Orthophosphate (R01968, EC 3.1.3.5). Catalysed by 5'-nucleotidase: EM308_14985; 5'/3'-nucleotidase: EM308_02030.
* Deoxyguanosine <=> Guanine. Deoxyguanosine + Orthophosphate <=> Guanine + 2-Deoxy-D-ribose 1-phosphate (R01969, EC 2.4.2.1). Catalysed by purine-nucleoside phosphorylase: EM308_00165.
* GTP <=> dGTP. GTP + Formate <=> dGTP + CO2 + H2O (R11633, EC 1.1.98.6). Catalysed by ribonucleoside-triphosphate reductase (formate): EM308_07860.
* Dihydrofolate <=> Folate. Dihydrofolate + NAD+ <=> Folate + NADH + H+ (R02235, EC 1.5.1.3). Catalysed by dihydrofolate reductase: EM308_01950.
* Folate <=> Tetrahydrofolate. Tetrahydrofolate + 2 NAD+ <=> Folate + 2 NADH + 2 H+ (R00937, EC 1.5.1.3). Catalysed by dihydrofolate reductase: EM308_01950.
* Tetrahydrofolate <=> 10-Formyltetrahydrofolate. 10-Formyltetrahydrofolate + H2O <=> Formate + Tetrahydrofolate (R00944, EC 3.5.1.10). Catalysed by formyltetrahydrofolate deformylase: EM308_08935.
* Folinic acid <=> 5,10-Methenyltetrahydrofolate. ATP + Folinic acid + H+ <=> ADP + Orthophosphate + 5,10-Methenyltetrahydrofolate (R02301, EC 6.3.3.2). Catalysed by 5-formyltetrahydrofolate cyclo-ligase: EM308_03300.
* Tetrahydrofolate <=> 10-Formyltetrahydrofolate. L-Methionyl-tRNA + 10-Formyltetrahydrofolate <=> Tetrahydrofolate + N-Formylmethionyl-tRNA (R03940, EC 2.1.2.9). Catalysed by methionyl-tRNA formyltransferase: EM308_17665.
* Tetrahydrofolate <=> 5,10-Methenyltetrahydrofolate. 5'-Phosphoribosylglycinamide + 5,10-Methenyltetrahydrofolate + H2O <=> 5'-Phosphoribosyl-N-formylglycinamide + Tetrahydrofolate (R04326, EC 2.1.2.2). Catalysed by phosphoribosylglycinamide formyltransferase 1: EM308_02985.
* Folate <=> Tetrahydrofolate. Tetrahydrofolate + 2 NADP+ <=> Folate + 2 NADPH + 2 H+ (R00940, EC 1.5.1.3). Catalysed by dihydrofolate reductase: EM308_01950.
* Dihydrofolate <=> Folate. Dihydrofolate + NADP+ <=> Folate + NADPH + H+ (R02236, EC 1.5.1.3). Catalysed by dihydrofolate reductase: EM308_01950.
* L-Methionine <=> Methanethiol. O-Acetyl-L-homoserine + Methanethiol <=> L-Methionine + Acetate (R00651, EC 2.5.1.49). Catalysed by O-acetylhomoserine (thiol)-lyase: EM308_01860.
* Adenylyl sulfate <=> P1,P4-Bis(5'-adenosyl)tetraphosphate. Adenylyl sulfate + ATP <=> Sulfate + P1,P4-Bis(5'-adenosyl)tetraphosphate (R01618, EC 2.7.7.53). Catalysed by ATP adenylyltransferase: EM308_08830.
* Adenosine <=> Adenine. Adenosine + Orthophosphate <=> Adenine + alpha-D-Ribose 1-phosphate (R01561, EC 2.4.2.1). Catalysed by purine-nucleoside phosphorylase: EM308_00165.
* AMP <=> Adenine. AMP + Diphosphate <=> Adenine + 5-Phospho-alpha-D-ribose 1-diphosphate (R00190, EC 2.4.2.7). Catalysed by adenine phosphoribosyltransferase: EM308_13015.
* P1,P4-Bis(5'-adenosyl)tetraphosphate <=> ADP. ADP + ATP <=> Orthophosphate + P1,P4-Bis(5'-adenosyl)tetraphosphate (R00126, EC 2.7.7.53). Catalysed by ATP adenylyltransferase: EM308_08830.
* ATP <=> 3',5'-Cyclic AMP. ATP <=> 3',5'-Cyclic AMP + Diphosphate (R00089, EC 4.6.1.1). Catalysed by adenylate cyclase: EM308_13150.
* dATP <=> dADP. dATP + Pyruvate <=> dADP + Phosphoenolpyruvate (R01138, EC 2.7.1.40). Catalysed by pyruvate kinase: EM308_03010.
* dADP <=> dAMP. ATP + dAMP <=> ADP + dADP (R01547, EC 2.7.4.3). Catalysed by adenylate kinase: EM308_01185.
* dAMP <=> Deoxyadenosine. dAMP + H2O <=> Deoxyadenosine + Orthophosphate (R02088, EC 3.1.3.5). Catalysed by 5'-nucleotidase: EM308_14985; 5'/3'-nucleotidase: EM308_02030.
* Deoxyadenosine <=> Deoxyinosine. Deoxyadenosine + H2O <=> Deoxyinosine + Ammonia (R02556, EC 3.5.4.4). Catalysed by adenosine deaminase: EM308_16055.
* Deoxyadenosine <=> Adenine. Deoxyadenosine + Orthophosphate <=> Adenine + 2-Deoxy-D-ribose 1-phosphate (R02557, EC 2.4.2.1). Catalysed by purine-nucleoside phosphorylase: EM308_00165.
* dAMP <=> Deoxyadenosine. ATP + Deoxyadenosine <=> ADP + dAMP (R02089, EC 2.7.1.76). Catalysed by deoxyadenosine/deoxycytidine kinase: EM308_02020.
* ATP <=> dATP. ATP + Formate <=> dATP + CO2 + H2O (R11634, EC 1.1.98.6). Catalysed by ribonucleoside-triphosphate reductase (formate): EM308_07860.
* L-Methionine <=> L-Methionine S-oxide. L-Methionine + Thioredoxin disulfide + H2O <=> L-Methionine S-oxide + Thioredoxin (R02025, EC 1.8.4.14). Catalysed by L-methionine (R)-S-oxide reductase: EM308_07135.
* Cob(I)yrinate a,c diamide <=> Adenosyl cobyrinate a,c diamide. Cob(I)yrinate a,c diamide + ATP <=> Adenosyl cobyrinate a,c diamide + Triphosphate (R05220, EC 2.5.1.17). Catalysed by cob(I)alamin adenosyltransferase: EM308_17025.
* 1-(5'-Phosphoribosyl)-5-amino-4-imidazolecarboxamide <=> 5-Amino-4-imidazolecarboxyamide. 1-(5'-Phosphoribosyl)-5-amino-4-imidazolecarboxamide + Diphosphate <=> 5-Amino-4-imidazolecarboxyamide + 5-Phospho-alpha-D-ribose 1-diphosphate (R04378, EC 2.4.2.7). Catalysed by adenine phosphoribosyltransferase: EM308_13015.
* Hypoxanthine <=> Deoxyinosine. Deoxyinosine + Orthophosphate <=> Hypoxanthine + 2-Deoxy-D-ribose 1-phosphate (R02748, EC 2.4.2.1). Catalysed by purine-nucleoside phosphorylase: EM308_00165.
* IMP <=> Hypoxanthine. IMP + Diphosphate <=> Hypoxanthine + 5-Phospho-alpha-D-ribose 1-diphosphate (R01132, EC 2.4.2.8). Catalysed by hypoxanthine phosphoribosyltransferase: EM308_01190.
* IMP <=> GMP. IMP + Ammonia + NADP+ <=> GMP + NADPH + H+ (R01134, EC 1.7.1.7). Catalysed by GMP reductase: EM308_13570.
* Dimethylallyl diphosphate <=> tRNA containing 6-isopentenyladenosine. Dimethylallyl diphosphate + tRNA adenine <=> Diphosphate + tRNA containing 6-isopentenyladenosine (R01122, EC 2.5.1.75). Catalysed by tRNA dimethylallyltransferase: EM308_14905.
* 3-Methyl-2-oxobutanoic acid <=> L-Valine. L-Valine + H2O + NAD+ <=> 3-Methyl-2-oxobutanoic acid + Ammonia + NADH + H+ (R01434, EC 1.4.1.9). Catalysed by leucine dehydrogenase: EM308_09405.
* 3-Methyl-2-oxobutanoic acid <=> [Dihydrolipoyllysine-residue (2-methylpropanoyl)transferase] S-(2-methylpropanoyl)dihydrolipoyllysine. 3-Methyl-2-oxobutanoic acid + Enzyme N6-(lipoyl)lysine <=> [Dihydrolipoyllysine-residue (2-methylpropanoyl)transferase] S-(2-methylpropanoyl)dihydrolipoyllysine + CO2 (R01701, EC 1.2.4.4). Catalysed by 2-oxoisovalerate dehydrogenase E1 component: EM308_11815.
* 2-Oxobutanoate <=> Propanoyl-CoA. 2-Oxobutanoate + CoA <=> Propanoyl-CoA + Formate (R06987, EC 2.3.1.54). Catalysed by formate C-acetyltransferase: EM308_12450.
* 2-Oxobutanoate <=> 2-(alpha-Hydroxypropyl)thiamine diphosphate. 2-Oxobutanoate + Thiamin diphosphate <=> 2-(alpha-Hydroxypropyl)thiamine diphosphate + CO2 (R10996, EC 1.2.4.4). Catalysed by 2-oxoisovalerate dehydrogenase E1 component: EM308_11815.
* 2-(alpha-Hydroxypropyl)thiamine diphosphate <=> Enzyme N6-(S-propyldihydrolipoyl)lysine. 2-(alpha-Hydroxypropyl)thiamine diphosphate + Enzyme N6-(lipoyl)lysine <=> Enzyme N6-(S-propyldihydrolipoyl)lysine + Thiamin diphosphate (R10997, EC 1.2.4.4). Catalysed by 2-oxoisovalerate dehydrogenase E1 component: EM308_11815.
* (S)-3-Methyl-2-oxopentanoic acid <=> L-Isoleucine. L-Isoleucine + NAD+ + H2O <=> (S)-3-Methyl-2-oxopentanoic acid + Ammonia + NADH + H+ (R02196, EC 1.4.1.9). Catalysed by leucine dehydrogenase: EM308_09405.
* (S)-3-Methyl-2-oxopentanoic acid <=> [Dihydrolipoyllysine-residue (2-methylpropanoyl)transferase] S-(2-methylbutanoyl)dihydrolipoyllysine. (S)-3-Methyl-2-oxopentanoic acid + Enzyme N6-(lipoyl)lysine <=> [Dihydrolipoyllysine-residue (2-methylpropanoyl)transferase] S-(2-methylbutanoyl)dihydrolipoyllysine + CO2 (R04225, EC 1.2.4.4). Catalysed by 2-oxoisovalerate dehydrogenase E1 component: EM308_11815.
* alpha-D-Glucose <=> D-Fructose (R00878, EC 5.3.1.5). Catalysed by xylose isomerase: EM308_10630.
* D-Fructose <=> D-Fructose 6-phosphate. ATP + D-Fructose <=> ADP + D-Fructose 6-phosphate (R00760, EC 2.7.1.4). Catalysed by fructokinase: EM308_15620.
* D-Fructose 1-phosphate <=> Glycerone phosphate. D-Fructose 1-phosphate <=> Glycerone phosphate + D-Glyceraldehyde (R02568, EC 4.1.2.13). Catalysed by fructose-bisphosphate aldolase, class II: EM308_01915.
* alpha-D-Glucose <=> beta-D-Glucose (R01602, EC 5.1.3.3). Catalysed by aldose 1-epimerase: EM308_05230, EM308_05280.
* alpha-D-Glucose <=> Dextrin. Dextrin + H2O <=> D-Glucose + Dextrin (R01791, EC 3.2.1.3). Catalysed by glucan 1,4-alpha-glucosidase: EM308_03015, EM308_15050.
* CTP <=> CMP. CTP + H2O <=> CMP + Diphosphate (R00515, EC 3.6.1.-). Catalysed by nucleoside triphosphate pyrophosphatase: EM308_12950.
* CMP <=> Cytidine. CMP + H2O <=> Cytidine + Orthophosphate (R00511, EC 3.1.3.5). Catalysed by 5'-nucleotidase: EM308_14985; 5'/3'-nucleotidase: EM308_02030.
* Cytidine <=> Uridine. Cytidine + H2O <=> Uridine + Ammonia (R01878, EC 3.5.4.5). Catalysed by cytidine deaminase: EM308_01565.
* CMP <=> Cytidine. ATP + Cytidine <=> ADP + CMP (R00513, EC 2.7.1.48). Catalysed by uridine kinase: EM308_08195.
* CMP <=> Cytidine. UTP + Cytidine <=> UDP + CMP (R00516). Catalysed by uridine kinase: EM308_08195.
* CMP <=> Cytidine. GTP + Cytidine <=> GDP + CMP (R00517, EC 2.7.1.48). Catalysed by uridine kinase: EM308_08195.
* CMP <=> Cytidine. dATP + Cytidine <=> dADP + CMP (R01548). Catalysed by uridine kinase: EM308_08195.
* CMP <=> Cytidine. dGTP + Cytidine <=> dGDP + CMP (R02091). Catalysed by uridine kinase: EM308_08195.
* CMP <=> Cytidine. dCTP + Cytidine <=> dCDP + CMP (R02371). Catalysed by uridine kinase: EM308_08195.
* CMP <=> Cytidine. dUTP + Cytidine <=> dUDP + CMP (R02372). Catalysed by uridine kinase: EM308_08195.
* CDP <=> CMP. ATP + CMP <=> ADP + CDP (R00512, EC 2.7.4.25). Catalysed by CMP/dCMP kinase: EM308_12090.
* dUMP <=> dCMP. dCMP + H2O <=> dUMP + Ammonia (R01663, EC 3.5.4.12). Catalysed by dCMP deaminase: EM308_05895.
* dUTP <=> UTP. UTP + Formate <=> dUTP + CO2 + H2O (R11635, EC 1.1.98.6). Catalysed by ribonucleoside-triphosphate reductase (formate): EM308_07860.
* CTP <=> dCTP. CTP + Formate <=> dCTP + CO2 + H2O (R11636, EC 1.1.98.6). Catalysed by ribonucleoside-triphosphate reductase (formate): EM308_07860.
* L-Serine <=> Dehydroalanine. L-Serine <=> Dehydroalanine + H2O (R00590, EC 4.3.1.17). Catalysed by L-serine dehydratase: EM308_13950.
* L-Serine <=> L-Cysteine. L-Serine + Hydrogen sulfide <=> L-Cysteine + H2O (R00891, EC 4.2.1.22). Catalysed by cystathionine beta-synthase: EM308_07955, EM308_13855.
* L-Serine <=> 5,10-Methylenetetrahydromethanopterin. L-Serine + 5,6,7,8-Tetrahydromethanopterin <=> 5,10-Methylenetetrahydromethanopterin + Glycine + H2O (R09099, EC 2.1.2.1). Catalysed by glycine hydroxymethyltransferase: glyA.
* Chitin <=> N-Acetyl-D-glucosamine. Chitin + H2O <=> N-Acetyl-D-glucosamine + Chitin (R01206, EC 3.2.1.14). Catalysed by chitinase: EM308_06435.
* Chitin <=> Chitobiose. Chitin + H2O <=> Chitobiose + Chitin (R02334, EC 3.2.1.14). Catalysed by chitinase: EM308_06435.
* Chitobiose <=> N-Acetyl-D-glucosamine. Chitobiose + H2O <=> 2 N-Acetyl-D-glucosamine (R00022, EC 3.2.1.52). Catalysed by beta-N-acetylhexosaminidase: EM308_11050; hexosaminidase: EM308_03115, EM308_12680, EM308_12790, EM308_12825, EM308_14160, EM308_14215, EM308_14270, EM308_14320.
* Uroporphyrinogen I <=> Coproporphyrinogen I. Uroporphyrinogen I <=> Coproporphyrinogen I + 4 CO2 (R04972, EC 4.1.1.37). Catalysed by uroporphyrinogen decarboxylase: EM308_04400.
* Heme <=> Heme O. Heme + H2O + trans,trans-Farnesyl diphosphate <=> Heme O + Diphosphate (R07411, EC 2.5.1.141). Catalysed by heme o synthase: EM308_06440.
* Heme O <=> Heme A. Heme O + H2O + 2 Acceptor <=> Heme A + 2 Reduced acceptor (R07412, EC 1.17.99.9). Catalysed by heme a synthase: EM308_16395.
* Hydroxyproline <=> L-1-Pyrroline-3-hydroxy-5-carboxylate. Hydroxyproline + NAD+ <=> L-1-Pyrroline-3-hydroxy-5-carboxylate + NADH + H+ (R03291, EC 1.5.1.2). Catalysed by pyrroline-5-carboxylate reductase: EM308_04690.
* Hydroxyproline <=> L-1-Pyrroline-3-hydroxy-5-carboxylate. Hydroxyproline + NADP+ <=> L-1-Pyrroline-3-hydroxy-5-carboxylate + NADPH + H+ (R03293, EC 1.5.1.2). Catalysed by pyrroline-5-carboxylate reductase: EM308_04690.
* alpha-D-Ribose 1-phosphate <=> D-Ribose 5-phosphate (R01057, EC 5.4.2.2). Catalysed by phosphoglucomutase: EM308_17560.
* UMP <=> UTP. UTP + H2O <=> UMP + Diphosphate (R00662, EC 3.6.1.-). Catalysed by nucleoside triphosphate pyrophosphatase: EM308_12950.
* UMP <=> Uridine. UMP + H2O <=> Uridine + Orthophosphate (R00963, EC 3.1.3.5). Catalysed by 5'-nucleotidase: EM308_14985; 5'/3'-nucleotidase: EM308_02030.
* UMP <=> Uracil. UMP + Diphosphate <=> Uracil + 5-Phospho-alpha-D-ribose 1-diphosphate (R00966, EC 2.4.2.9). Catalysed by uracil phosphoribosyltransferase: EM308_03795; pyrimidine operon attenuation protein / uracil phosphoribosyltransferase: EM308_12530, EM308_17255.
* UMP <=> Uridine. UTP + Uridine <=> UDP + UMP (R00967). Catalysed by uridine kinase: EM308_08195.
* UMP <=> Uridine. GTP + Uridine <=> GDP + UMP (R00968, EC 2.7.1.48). Catalysed by uridine kinase: EM308_08195.
* UMP <=> Uridine. ITP + Uridine <=> IDP + UMP (R00970). Catalysed by uridine kinase: EM308_08195.
* UMP <=> Uridine. dGTP + Uridine <=> dGDP + UMP (R01880). Catalysed by uridine kinase: EM308_08195.
* UMP <=> Uridine. dTTP + Uridine <=> dTDP + UMP (R02097). Catalysed by uridine kinase: EM308_08195.
* UMP <=> Uridine. dCTP + Uridine <=> dCDP + UMP (R02327). Catalysed by uridine kinase: EM308_08195.
* UMP <=> Uridine. dUTP + Uridine <=> dUDP + UMP (R02332). Catalysed by uridine kinase: EM308_08195.
* Thiamin diphosphate <=> Thiamin monophosphate. Thiamin diphosphate + H2O <=> Thiamin monophosphate + Orthophosphate (R00615, EC 3.6.1.-). Catalysed by ribosome biogenesis GTPase / thiamine phosphate phosphatase: EM308_01730.
* Thiamin diphosphate <=> Thiamin triphosphate. Thiamin diphosphate + ADP <=> Thiamin triphosphate + AMP (R11319, EC 2.7.4.3). Catalysed by adenylate kinase: EM308_01185.
* 2-Polyprenyl-6-methoxy-1,4-benzoquinone <=> 2-Polyprenyl-3-methyl-6-methoxy-1,4-benzoquinone. 2-Polyprenyl-6-methoxy-1,4-benzoquinone + S-Adenosyl-L-methionine <=> 2-Polyprenyl-3-methyl-6-methoxy-1,4-benzoquinone + S-Adenosyl-L-homocysteine (R08774). Catalysed by demethylmenaquinone methyltransferase / 2-methoxy-6-polyprenyl-1,4-benzoquinol methylase: EM308_01935.
* meso-2,6-Diaminoheptanedioate <=> UDP-N-acetylmuramoyl-L-alanyl-gamma-D-glutamyl-meso-2,6-diaminopimelate. ATP + UDP-N-acetylmuramoyl-L-alanyl-D-glutamate + meso-2,6-Diaminoheptanedioate <=> ADP + Orthophosphate + UDP-N-acetylmuramoyl-L-alanyl-gamma-D-glutamyl-meso-2,6-diaminopimelate (R02788, EC 6.3.2.13). Catalysed by UDP-N-acetylmuramoyl-L-alanyl-D-glutamate--2,6-diaminopimelate ligase: EM308_07045.
* UDP-N-acetylmuramoyl-L-alanyl-gamma-D-glutamyl-meso-2,6-diaminopimelate <=> UDP-N-acetylmuramoyl-L-alanyl-D-glutamyl-6-carboxy-L-lysyl-D-alanyl-D-alanine. ATP + UDP-N-acetylmuramoyl-L-alanyl-gamma-D-glutamyl-meso-2,6-diaminopimelate + D-Alanyl-D-alanine <=> ADP + Orthophosphate + UDP-N-acetylmuramoyl-L-alanyl-D-glutamyl-6-carboxy-L-lysyl-D-alanyl-D-alanine (R04617, EC 6.3.2.10). Catalysed by Alr-MurF fusion protein: EM308_02800; UDP-N-acetylmuramoyl-tripeptide--D-alanyl-D-alanine ligase: EM308_01545.
* UDP-N-acetylmuramoyl-L-alanyl-D-glutamyl-6-carboxy-L-lysyl-D-alanyl-D-alanine <=> Undecaprenyl-diphospho-N-acetylmuramoyl-L-alanyl-D-glutamyl-meso-2,6-diaminopimeloyl-D-alanyl-D-alanine. UDP-N-acetylmuramoyl-L-alanyl-D-glutamyl-6-carboxy-L-lysyl-D-alanyl-D-alanine + di-trans,poly-cis-Undecaprenyl phosphate <=> UMP + Undecaprenyl-diphospho-N-acetylmuramoyl-L-alanyl-D-glutamyl-meso-2,6-diaminopimeloyl-D-alanyl-D-alanine (R05630, EC 2.7.8.13). Catalysed by phospho-N-acetylmuramoyl-pentapeptide-transferase: EM308_07050.
* Undecaprenyl-diphospho-N-acetylmuramoyl-L-alanyl-D-glutamyl-meso-2,6-diaminopimeloyl-D-alanyl-D-alanine <=> Undecaprenyl-diphospho-N-acetylmuramoyl-(N-acetylglucosamine)-L-alanyl-D-glutamyl-meso-2,6-diaminopimeloyl-D-alanyl-D-alanine. Undecaprenyl-diphospho-N-acetylmuramoyl-L-alanyl-D-glutamyl-meso-2,6-diaminopimeloyl-D-alanyl-D-alanine + UDP-N-acetyl-alpha-D-glucosamine <=> Undecaprenyl-diphospho-N-acetylmuramoyl-(N-acetylglucosamine)-L-alanyl-D-glutamyl-meso-2,6-diaminopimeloyl-D-alanyl-D-alanine + UDP (R05032, EC 2.4.1.227). Catalysed by UDP-N-acetylglucosamine--N-acetylmuramyl-(pentapeptide) pyrophosphoryl-undecaprenol N-acetylglucosamine transferase: EM308_07065.
* Cellobiose <=> D-Glucose. Cellobiose + H2O <=> 2 D-Glucose (R00306, EC 3.2.1.21). Catalysed by beta-glucosidase: EM308_03105, EM308_03110, EM308_03140, EM308_04350, EM308_10845, EM308_12555, EM308_12675, EM308_12700, EM308_13250, EM308_14110, EM308_15060.
* Cellodextrin <=> Cellobiose. Cellodextrin + (n-2) H2O <=> (n-2) D-Glucose + Cellobiose (R02887, EC 3.2.1.21). Catalysed by beta-glucosidase: EM308_03105, EM308_03110, EM308_03140, EM308_04350, EM308_10845, EM308_12555, EM308_12675, EM308_12700, EM308_13250, EM308_14110, EM308_15060.
* beta-D-Glucoside <=> D-Glucose. beta-D-Glucoside + H2O <=> D-Glucose + ROH (R03527, EC 3.2.1.21). Catalysed by beta-glucosidase: EM308_03105, EM308_03110, EM308_03140, EM308_04350, EM308_10845, EM308_12555, EM308_12675, EM308_12700, EM308_13250, EM308_14110, EM308_15060.
* D-Glucuronolactone <=> D-Glucarate. D-Glucuronolactone + NAD+ + 2 H2O <=> D-Glucarate + NADH + H+ (R02957, EC 1.2.1.3). Catalysed by aldehyde dehydrogenase (NAD+): EM308_13980.
* L-Xylulose <=> L-Xylulose 1-phosphate. ATP + L-Xylulose <=> ADP + L-Xylulose 1-phosphate (R01902, EC 2.7.1.5). Catalysed by rhamnulokinase: EM308_11980.
* L-Arabinose <=> L-Ribulose (R01761, EC 5.3.1.4). Catalysed by L-arabinose isomerase: EM308_05235.
* O-Succinyl-L-homoserine <=> L-Homocysteine. O-Succinyl-L-homoserine + Hydrogen sulfide <=> L-Homocysteine + Succinate (R01288, EC 2.5.1.-). Catalysed by O-succinylhomoserine sulfhydrylase: EM308_01830.
* Indole-3-acetaldehyde <=> Indole-3-acetate. Indole-3-acetaldehyde + NAD+ + H2O <=> Indole-3-acetate + NADH + H+ (R02678, EC 1.2.1.3). Catalysed by aldehyde dehydrogenase (NAD+): EM308_13980.
* 3-Hydroxyanthranilate <=> Cinnavalininate. 2 3-Hydroxyanthranilate + 4 Oxygen <=> Cinnavalininate + 2 Superoxide + 2 Hydrogen peroxide + 2 H+ (R02670, EC 1.11.1.21). Catalysed by catalase-peroxidase: EM308_10525.
* Nicotinate D-ribonucleotide <=> Nicotinate D-ribonucleoside. Nicotinate D-ribonucleotide + H2O <=> Nicotinate D-ribonucleoside + Orthophosphate (R03346, EC 3.1.3.5). Catalysed by 5'-nucleotidase: EM308_14985; 5'/3'-nucleotidase: EM308_02030.
* Nicotinate D-ribonucleoside <=> Nicotinate. Nicotinate D-ribonucleoside + Orthophosphate <=> Nicotinate + alpha-D-Ribose 1-phosphate + H+ (R02295, EC 2.4.2.1). Catalysed by purine-nucleoside phosphorylase: EM308_00165.
* NAD+ <=> NADP+. ATP + NAD+ <=> ADP + NADP+ (R00104, EC 2.7.1.23). Catalysed by NAD+ kinase: EM308_06575.
* NAD+ <=> Nicotinamide. NAD+ + Histone N6-acetyl-L-lysine + H2O <=> Nicotinamide + Histone-L-lysine + O-Acetyl-ADP-ribose + H+ (R10633, EC 2.3.1.286). Catalysed by NAD-dependent protein deacetylase/lipoamidase: EM308_09445.
* NAD+ <=> Nicotinamide. NAD+ + Protein N6-acetyl-L-lysine + H2O <=> Nicotinamide + Protein lysine + O-Acetyl-ADP-ribose + H+ (R10634, EC 2.3.1.286). Catalysed by NAD-dependent protein deacetylase/lipoamidase: EM308_09445.
* dGDP <=> dGTP. dGTP + Pyruvate <=> dGDP + Phosphoenolpyruvate (R01858, EC 2.7.1.40). Catalysed by pyruvate kinase: EM308_03010.
* dGDP <=> dGMP. ATP + dGMP <=> ADP + dGDP (R02090, EC 2.7.4.8). Catalysed by guanylate kinase: EM308_03375.
* dCDP <=> dCMP. ATP + dCMP <=> ADP + dCDP (R01665, EC 2.7.4.25). Catalysed by CMP/dCMP kinase: EM308_12090.
* 4-Methyl-2-oxopentanoate <=> L-Leucine. L-Leucine + H2O + NAD+ <=> 4-Methyl-2-oxopentanoate + Ammonia + NADH + H+ (R01088, EC 1.4.1.9). Catalysed by leucine dehydrogenase: EM308_09405.
* Links Enzyme N6-(lipoyl)lysine + 4-Methyl-2-oxopentanoate and [Dihydrolipoyllysine-residue (2-methylpropanoyl)transferase] S-(3-methylbutanoyl)dihydrolipoyllysine. 4-Methyl-2-oxopentanoate + Enzyme N6-(lipoyl)lysine <=> [Dihydrolipoyllysine-residue (2-methylpropanoyl)transferase] S-(3-methylbutanoyl)dihydrolipoyllysine + CO2 (R01702, EC 1.2.4.4). Catalysed by 2-oxoisovalerate dehydrogenase E1 component: EM308_11815.
* L-Alanine <=> Pyruvate. L-Alanine + NAD+ + H2O <=> Pyruvate + Ammonia + NADH + H+ (R00396, EC 1.4.1.1). Catalysed by alanine dehydrogenase: EM308_08130, EM308_11370.
* L-Alanine <=> D-Alanine (R00401, EC 5.1.1.1). Catalysed by Alr-MurF fusion protein: EM308_02800.
* Formate <=> CO2. Formate + NAD+ <=> H+ + CO2 + NADH (R00519, EC 1.17.1.9). Catalysed by formate dehydrogenase major subunit: EM308_09115.
* Indole <=> L-Tryptophan. L-Serine + Indole <=> L-Tryptophan + H2O (R00674, EC 4.2.1.20). Catalysed by tryptophan synthase alpha chain: EM308_16020; tryptophan synthase beta chain: EM308_16010.
* Pyridoxal phosphate <=> Pyridoxamine phosphate. Pyridoxamine phosphate + H2O + Oxygen <=> Pyridoxal phosphate + Ammonia + Hydrogen peroxide (R00277, EC 1.4.3.5). Catalysed by pyridoxamine 5'-phosphate oxidase: EM308_12510.
* D-Glucono-1,5-lactone <=> beta-D-Glucose. beta-D-Glucose + NAD+ <=> D-Glucono-1,5-lactone + NADH + H+ (R01520, EC 1.1.1.47). Catalysed by glucose 1-dehydrogenase: EM308_14450.
* D-Glucono-1,5-lactone <=> beta-D-Glucose. beta-D-Glucose + NADP+ <=> D-Glucono-1,5-lactone + NADPH + H+ (R01521, EC 1.1.1.47). Catalysed by glucose 1-dehydrogenase: EM308_14450.
* O-Phospho-L-serine <=> L-Cysteine. O-Phospho-L-serine + Hydrogen sulfide <=> L-Cysteine + Orthophosphate (R07274, EC 2.5.1.47). Catalysed by cysteine synthase: EM308_09990.
* Thymidine <=> dTMP. ATP + Thymidine <=> ADP + dTMP (R01567, EC 2.7.1.21). Catalysed by thymidine kinase: EM308_02825.
* dTTP <=> dTMP. dTTP + H2O <=> dTMP + Diphosphate (R11323, EC 3.6.1.-). Catalysed by nucleoside triphosphate pyrophosphatase: EM308_12950.
